Histidine metabolism in Micromonospora aurantiaca ATCC 27029
Subsystem of EMBL GEMs Micromonospora aurantiaca ATCC 27029, a genome-scale metabolic model of Micromonospora aurantiaca ATCC 27029. It holds 16 reactions and 20 genes.
The model file names no subsystems; reactions are grouped by the subsystem or pathway that their identifiers have in BiGG, VMH, KEGG or MetaCyc, so a group may be only a fragment of its pathway.

- Allantoate + H2O ⇌ (-)-Ureidoglycolate + Urea in the cytosol. Allantoate amidinohydrolase  reversible (EC 3.5.3.4), encoded by WP_013284366.1.
- ATP + Alpha-D-Ribose 5-phosphate ⇌ AMP + H+ + 5-Phospho-alpha-D-ribose 1-diphosphate in the cytosol. Phosphoribosylpyrophosphate synthetase (EC 2.7.6.1), encoded by WP_013283956.1 or WP_013288388.1.
- ATP + 5-Phospho-alpha-D-ribose 1-diphosphate → Diphosphate + 1-(5-Phosphoribosyl)-ATP in the cytosol. ATP phosphoribosyltransferase (EC 2.4.2.17), encoded by WP_013285537.1.
- H2O + 1-(5-Phosphoribosyl)-ATP → H+ + Diphosphate + 1-(5-Phosphoribosyl)-AMP in the cytosol. Phosphoribosyl-ATP pyrophosphatase (EC 3.6.1.31), encoded by WP_013285536.1.
- H2O + 1-(5-Phosphoribosyl)-AMP → 1-(5-Phosphoribosyl)-5-[(5-phosphoribosylamino)methylideneamino]imidazole-4-carboxamide in the cytosol. Phosphoribosyl-AMP cyclohydrolase (EC 3.5.4.19), encoded by WP_041799308.1.
- 1-(5-Phosphoribosyl)-5-[(5-phosphoribosylamino)methylideneamino]imidazole-4-carboxamide ⇌ 5-[(5-phospho-1-deoxyribulos-1-ylamino)methylideneamino]-1-(5-phosphoribosyl)imidazole-4-carboxamide in the cytosol. 1-(5-phosphoribosyl)-5-[(5-phosphoribosylamino)methylideneamino)imidazole-4-carboxamide isomerase (EC 5.3.1.16), encoded by WP_013287578.1.
- L-Glutamine + 5-[(5-phospho-1-deoxyribulos-1-ylamino)methylideneamino]-1-(5-phosphoribosyl)imidazole-4-carboxamide → 5-Amino-1-(5-Phospho-D-ribosyl)imidazole-4-carboxamide + D-erythro-1-(Imidazol-4-yl)glycerol 3-phosphate + L-Glutamate + H+ in the cytosol. Imidazole-glycerol-3-phosphate synthase (EC 4.1.3.-), encoded by WP_013287573.1.
- D-erythro-1-(Imidazol-4-yl)glycerol 3-phosphate → H2O + 3-(Imidazol-4-yl)-2-oxopropyl phosphate in the cytosol. Imidazoleglycerol-phosphate dehydratase (EC 4.2.1.19), encoded by WP_013287582.1.
- L-Glutamate + 3-(Imidazol-4-yl)-2-oxopropyl phosphate → 2-Oxoglutarate + L-Histidinol phosphate in the cytosol. Histidinol-phosphate transaminase (EC 2.6.1.9), encoded by WP_013287583.1 or WP_013288083.1 or WP_013288924.1.
- H2O + L-Histidinol phosphate → L-Histidinol + Phosphate in the cytosol. Histidinol-phosphatase (EC 3.1.3.15), encoded by WP_013285397.1 or WP_013286528.1.
- H2O + L-Histidinol + 2 NAD+ → 3 H+ + L-Histidine + 2 NADH in the cytosol. Histidinol dehydrogenase (EC 1.1.1.23), encoded by WP_013287584.1.
- L-Histidine → Ammonium + Urocanate in the cytosol. Histidase r (EC 4.3.1.3), encoded by WP_013284363.1.
- H2O + Urocanate → 4-Imidazolone-5-propanoate in the cytosol. Urocanase (EC 4.2.1.49), encoded by WP_013284367.1.
- H2O + 4-Imidazolone-5-propanoate → H+ + N-Formimidoyl-L-glutamate in the cytosol. Imidazolonepropionase (EC 3.5.2.7), encoded by WP_013284364.1 or WP_013286277.1.
- 2 H+ + H2O + N-Formimidoyl-L-glutamate → Ammonia + N-Formyl-L-glutamate in the cytosol. FORGLUIH (EC 3.5.3.13), encoded by WP_013284365.1.
- H2O + N-Formyl-L-glutamate → Formate + L-Glutamate + 2 H+ in the cytosol. N-Formyl-L-glutamate amidohydrolase (EC 3.5.1.68), no gene assigned.

Genes: WP_013284366.1, WP_013285537.1, WP_013284365.1, WP_013284363.1, WP_013287584.1, WP_013285397.1, WP_013286528.1, WP_013287583.1, WP_013288083.1, WP_013288924.1, WP_013287573.1, WP_013287582.1, WP_013284364.1, WP_013286277.1, WP_041799308.1, WP_013285536.1, WP_013287578.1, WP_013283956.1, WP_013288388.1, WP_013284367.1